Path2Models BMID000000141822: Inositol phosphate metabolism
Organism: Delftia acidovorans (strain DSM 14801 / SPH-1)
14 reactions and 15 genes.
The model assigns no subsystems; reactions are grouped by the KEGG pathway of their KEGG reaction, so a group may be only a fragment of its pathway. Arrows are two-way because the pipeline did not curate directions.

reaction | equation | compartment | EC | gene rule | PMID
D-glyceraldehyde-3-phosphate aldose-ketose-isomerase | glycerone phosphate <-> D-glyceraldehyde 3-phosphate | intracellular | 5.3.1.1 | tpiA or MetaCyc_GHK3_5258_MONOMER | -
1D-myo-Inositol 3-phosphate phosphohydrolase | H2O + 1D-myo-inositol 3-phosphate(2-) <-> myo-inositol + phosphate | intracellular | 3.1.3.25 | DACI_RS11540 | -
myo-Inositol:NAD+ 2-oxidoreductase | H(+) + NADH(2-) + 2,4,6/3,5-pentahydroxycyclohexanone <-> myo-inositol + NAD(+) | intracellular | 1.1.1.18 | DACI_RS14680 | -
1D-myo-Inositol 4-phosphate phosphohydrolase | H2O + 1D-myo-inositol 4-phosphate(2-) <-> myo-inositol + phosphate | intracellular | 3.1.3.25 | DACI_RS11540 | -
1D-myo-Inositol 1-phosphate phosphohydrolase | H2O + 1D-myo-inositol 1-phosphate(2-) <-> myo-inositol + phosphate | intracellular | 3.1.3.25 | DACI_RS11540 or MetaCyc_GHK3_2336_MONOMER | -
3-Oxopropanoate:NAD+ oxidoreductase (decarboxylating, CoA-acetylating) | CoA + 3-oxopropanoate + NAD(+) <-> NADH(2-) + CO(2) + acetyl-CoA(4-) | intracellular | 1.2.1.-, 1.2.1.18, 1.2.1.27 | DACI_RS04980 or DACI_RS18580 or MetaCyc_GHK3_998_MONOMER or MetaCyc_GHK3_3742_MONOMER | -
3-Oxopropanoate:NADP+ oxidoreductase (decarboxylating, CoA-acetylating) | CO(2) + acetyl-CoA(4-) + NADPH <-> CoA + 3-oxopropanoate + NADP(+) | intracellular | 1.2.1.-, 1.2.1.18 | DACI_RS04980 or DACI_RS18580 | -
2-Deoxy-5-keto-D-gluconic acid 6-phosphate Dihydroxyacetone phosphate-lyase | 3-oxopropanoate + glycerone phosphate <-> 6-phosphonato-5-dehydro-2-deoxy-D-gluconate(3-) | intracellular | 4.1.2.13, 4.1.2.29 | - | -
ATP:5-dehydro-2-deoxy-D-gluconate 6-phosphotransferase | H(+) + 6-phosphonato-5-dehydro-2-deoxy-D-gluconate(3-) + ADP <-> 5-dehydro-2-deoxy-D-gluconate + ATP | intracellular | 2.7.1.92 | DACI_RS05005 or MetaCyc_GHK3_1003_MONOMER | -
5-Deoxy-glucuranate isomerase | 5-dehydro-2-deoxy-D-gluconate <-> 5-deoxy-D-glucuronate | intracellular | 5.3.1.-, 5.3.1.n1 | iolB | -
3D-(3,5/4)-Trihydroxycyclohexane-1,2-dione acylhydrolase (decyclizing) | H(+) + 3D-3,5/4-trihydroxycyclohexane-1,2-dione + H2O <-> H(+) + 5-deoxy-D-glucuronate | intracellular | 3.7.1.-, 3.7.1.n2 | iolD | -
D-chiro-inositol:NAD+ oxidoreductase | H(+) + NADH(2-) + 2D-2,3,5/4,6-pentahydroxycyclohexanone <-> 1D-chiro-inositol + NAD(+) | intracellular | 1.1.1.18, 1.1.1.n6 | DACI_RS14680 | -
2,4,6/3,5-Pentahydroxycyclohexanone hydro-lyase | H(+) + 3D-3,5/4-trihydroxycyclohexane-1,2-dione + H2O <-> 2,4,6/3,5-pentahydroxycyclohexanone | intracellular | 4.2.1.44 | iolE | -
R09952 | 2,4,6/3,5-pentahydroxycyclohexanone <-> 2D-2,3,5/4,6-pentahydroxycyclohexanone | intracellular | 5.3.99.-, 5.3.99.n1 | DACI_RS14685 | -